bin_197 (David-Lee86/min-com-choc): thiamine salvage II
Organism: an organism or community that the file does not name
3 reactions and 2 genes.

reaction | equation | compartment | EC | gene rule | PMID
THIAZOLSYN3-RXN: ATP:4-methyl-5-(2-hydroxyethyl)-thiazole 2-phosphotransferase | ATP + 5-(2-hydroxyethyl)-4-methylthiazole -> H+ + ADP + 4-methyl-5-(2-phosphooxyethyl)thiazole | cytosol | - | bin_197_contig2_409551_410246_- | -
THI-P-SYN-RXN: 2-Methyl-4-amino-5-hydroxymethylpyrimidine-diphosphate:4-methyl-5- | 4-methyl-5-(2-phosphooxyethyl)thiazole + 4-amino-2-methyl-5-(diphosphooxymethyl)pyrimidine + H+ -> thiamine phosphate + diphosphate | cytosol | - | bin_197_contig2_407963_408616_- | -
THI-P-KIN-RXN: ATP:thiamin-phosphate phosphotransferase | thiamine phosphate + ATP -> thiamine diphosphate + ADP | cytosol | - | - | -

Genes: bin_197_contig2_409551_410246_-, bin_197_contig2_407963_408616_-